Biosynthesis of secondary metabolites - Bradysia coprophila (part 1 of 2)
KEGG pathway bcoo01110
Organism: Bradysia coprophila (Eukaryotes > Animals > Insects > Diptera)
Derived from the reference map by orthology, which does not show that the pathway is active here.
Class: Pathway map

Heme biosynthesis, animals and fungi, glycine => heme (module M00868, complete in this genome):
1) Glycine <=> 5-Aminolevulinate. Succinyl-CoA + Glycine <=> 5-Aminolevulinate + CoA + CO2 (R00830, EC 2.3.1.37). Catalysed by 5-aminolevulinate synthase: Alas (119072924).
2) 5-Aminolevulinate <=> Porphobilinogen. 2 5-Aminolevulinate <=> Porphobilinogen + 2 H2O (R00036, EC 4.2.1.24). Catalysed by porphobilinogen synthase: Pbgs (119080485).
3) Porphobilinogen <=> Hydroxymethylbilane. 4 Porphobilinogen + H2O <=> Hydroxymethylbilane + 4 Ammonia (R00084, EC 2.5.1.61). Catalysed by hydroxymethylbilane synthase: Hmbs (119066195).
4) Hydroxymethylbilane <=> Uroporphyrinogen III. Hydroxymethylbilane <=> Uroporphyrinogen III + H2O (R03165, EC 4.2.1.75). Catalysed by uroporphyrinogen-III synthase: 119081529.
5) Uroporphyrinogen III <=> Coproporphyrinogen III. Uroporphyrinogen III <=> Coproporphyrinogen III + 4 CO2 (R03197, EC 4.1.1.37). Catalysed by uroporphyrinogen decarboxylase: Urod (119086037).
6) Coproporphyrinogen III <=> Protoporphyrinogen IX. Coproporphyrinogen III + Oxygen <=> Protoporphyrinogen IX + 2 CO2 + 2 H2O (R03220, EC 1.3.3.3). Catalysed by coproporphyrinogen III oxidase: Coprox (119067306).
7) Protoporphyrinogen IX <=> Protoporphyrin. Protoporphyrinogen IX + 3 Oxygen <=> Protoporphyrin + 3 Hydrogen peroxide (R03222, EC 1.3.3.4). Catalysed by protoporphyrinogen/coproporphyrinogen III oxidase: Ppox (119070399).
8) Protoporphyrin <=> Heme. Protoporphyrin + Fe2+ <=> Heme + 2 H+ (R00310, EC 4.98.1.1). Catalysed by protoporphyrin/coproporphyrin ferrochelatase: FeCH (119069557).

Lycopene biosynthesis, geranylgeranyl-PP => lycopene (module M00097, complete in this genome):
1) Geranylgeranyl diphosphate <=> Prephytoene diphosphate. 2 Geranylgeranyl diphosphate <=> Diphosphate + Prephytoene diphosphate (R02065, EC 2.5.1.32). Catalysed by 15-cis-phytoene synthase / lycopene beta-cyclase: 119078123.
2) Prephytoene diphosphate <=> 15-cis-Phytoene. Prephytoene diphosphate <=> Diphosphate + 15-cis-Phytoene (R04218, EC 2.5.1.32). Catalysed by 15-cis-phytoene synthase / lycopene beta-cyclase: 119078123.
3) 15-cis-Phytoene <=> 15,9'-dicis-Phytofluene. Reaction R09653. No gene is listed for this step.
4) 15,9'-dicis-Phytofluene <=> 9,15,9'-tricis-zeta-Carotene. Reaction R09654. No gene is listed for this step.
5) 9,15,9'-tricis-zeta-Carotene <=> 9,9'-dicis-zeta-Carotene. Reaction R09655. No gene is listed for this step.
6) 9,9'-dicis-zeta-Carotene <=> 7,9,9'-tricis-Neurosporene. Reaction R09656. No gene is listed for this step.
7) 7,9,9'-tricis-Neurosporene <=> 7,9,7',9'-tetracis-Lycopene. Reaction R09658. No gene is listed for this step.
8) 7,9,7',9'-tetracis-Lycopene <=> Lycopene. Reaction R07512. No gene is listed for this step.
9) From the product of step 2: 15-cis-Phytoene <=> all-trans-Phytofluene. 15-cis-Phytoene + Acceptor <=> all-trans-Phytofluene + Reduced acceptor (R09692, EC 1.3.99.30). Catalysed by phytoene desaturase (3,4-didehydrolycopene-forming): 119078125.
10) all-trans-Phytofluene <=> all-trans-zeta-Carotene. all-trans-Phytofluene + Acceptor <=> all-trans-zeta-Carotene + Reduced acceptor (R04787, EC 1.3.99.30). Catalysed by phytoene desaturase (3,4-didehydrolycopene-forming): 119078125.
11) all-trans-zeta-Carotene <=> all-trans-Neurosporene. all-trans-zeta-Carotene + Reduced acceptor + Oxygen <=> all-trans-Neurosporene + 2 H2O + Acceptor (R04798, EC 1.3.99.30). Catalysed by phytoene desaturase (3,4-didehydrolycopene-forming): 119078125.
12) all-trans-Neurosporene <=> Lycopene. all-trans-Neurosporene + Reduced acceptor + Oxygen <=> Lycopene + Acceptor + 2 H2O (R04800, EC 1.3.99.30). Catalysed by phytoene desaturase (3,4-didehydrolycopene-forming): 119078125.

C10-C20 isoprenoid biosynthesis, non-plant eukaryotes (module M00367, complete in this genome):
1) Dimethylallyl diphosphate + Isopentenyl diphosphate <=> Geranyl diphosphate. Dimethylallyl diphosphate + Isopentenyl diphosphate <=> Diphosphate + Geranyl diphosphate (R01658, EC 2.5.1.1). Catalysed by farnesyl diphosphate synthase: Fpps (119079509); geranylgeranyl diphosphate synthase, type III: qm (119080490).
2) Geranyl diphosphate + Isopentenyl diphosphate <=> trans,trans-Farnesyl diphosphate. Geranyl diphosphate + Isopentenyl diphosphate <=> Diphosphate + trans,trans-Farnesyl diphosphate (R02003, EC 2.5.1.10). Catalysed by farnesyl diphosphate synthase: Fpps; geranylgeranyl diphosphate synthase, type III: qm.
3) trans,trans-Farnesyl diphosphate + Isopentenyl diphosphate <=> Geranylgeranyl diphosphate. trans,trans-Farnesyl diphosphate + Isopentenyl diphosphate <=> Diphosphate + Geranylgeranyl diphosphate (R02061, EC 2.5.1.29). Catalysed by geranylgeranyl diphosphate synthase, type III: qm.

Photorespiration (module M00532, partly present):
1) D-Ribulose 1,5-bisphosphate <=> 2-Phosphoglycolate + 3-Phospho-D-glycerate. Reaction R03140. No gene is listed for this step.
2) 2-Phosphoglycolate <=> Glycolate. 2-Phosphoglycolate + H2O <=> Glycolate + Orthophosphate (R01334, EC 3.1.3.18). Catalysed by phosphoglycolate phosphatase: 119070872.
3) Glycolate + Oxygen <=> Glyoxylate + Hydrogen peroxide (R00475, EC 1.1.3.15). Catalysed by (S)-2-hydroxy-acid oxidase: 119066587, 119071070, 119072390, 119072391.
4) Hydrogen peroxide <=> Oxygen. 2 Hydrogen peroxide <=> Oxygen + 2 H2O (R00009, EC 1.11.1.6). Catalysed by catalase: 119066015, 119073208, 119073210, 119073319, 119073850, 119073851, 119075074, 119078664, 119080294, 119082051, 119083670, 119083672, 119084214.
5) From the product of step 3: Glyoxylate + L-Glutamate <=> 2-Oxoglutarate + Glycine. Glycine + 2-Oxoglutarate <=> Glyoxylate + L-Glutamate (R00372, EC 2.6.1.44). Catalysed by alanine-glyoxylate transaminase / (R)-3-amino-2-methylpropionate-pyruvate transaminase: 119072302; alanine-glyoxylate transaminase / serine-glyoxylate transaminase / serine-pyruvate transaminase: 119069165, Agxt (119076431).
* Alternative to step 5: Glyoxylate => Glycine. L-Alanine + Glyoxylate <=> Pyruvate + Glycine (R00369, EC 2.6.1.44). Catalysed by alanine-glyoxylate transaminase / (R)-3-amino-2-methylpropionate-pyruvate transaminase: 119072302; alanine-glyoxylate transaminase / serine-glyoxylate transaminase / serine-pyruvate transaminase: 119069165, Agxt.
6) Glycine <=> L-Serine. Reaction R00945. No gene is listed for this step.
7) L-Serine + Glyoxylate <=> Hydroxypyruvate + Glycine (R00588, EC 2.6.1.45). Catalysed by alanine-glyoxylate transaminase / serine-glyoxylate transaminase / serine-pyruvate transaminase: 119069165, Agxt.
8) Hydroxypyruvate <=> D-Glycerate. D-Glycerate + NAD+ <=> Hydroxypyruvate + NADH + H+ (R01388, EC 1.1.1.81). Catalysed by glyoxylate/hydroxypyruvate reductase: 119078753. Alternatively: D-Glycerate + NADP+ <=> Hydroxypyruvate + NADPH + H+ (R01392, EC 1.1.1.79, 1.1.1.81). Catalysed by glyoxylate/hydroxypyruvate reductase: 119078753.
9) D-Glycerate <=> 3-Phospho-D-glycerate. Reaction R01514. No gene is listed for this step.
10) From the product of step 7: Glycine <=> Ammonia. Glycine + Tetrahydrofolate + NAD+ <=> 5,10-Methylenetetrahydrofolate + Ammonia + CO2 + NADH + H+ (R01221, EC 1.4.1.27). Catalysed by glycine cleavage system P protein (glycine dehydrogenase): 119067024; dihydrolipoyl dehydrogenase: 119083169; glycine cleavage system T protein (aminomethyltransferase): 119073788; glycine cleavage system H protein: ppl (119080799).

C5 isoprenoid biosynthesis, mevalonate pathway (module M00095, partly present):
1) Acetyl-CoA <=> Acetoacetyl-CoA. 2 Acetyl-CoA <=> CoA + Acetoacetyl-CoA (R00238, EC 2.3.1.16, 2.3.1.9). Catalysed by acetyl-CoA C-acetyltransferase: Acat1 (119070663), Acat2 (119083075); acetyl-CoA acyltransferase 2: yip2 (119073554); acetyl-CoA acyltransferase: Mtpbeta (119066915).
2) Acetoacetyl-CoA + Acetyl-CoA <=> (S)-3-Hydroxy-3-methylglutaryl-CoA. (S)-3-Hydroxy-3-methylglutaryl-CoA + CoA <=> Acetyl-CoA + H2O + Acetoacetyl-CoA (R01978, EC 2.3.3.10). Catalysed by hydroxymethylglutaryl-CoA synthase: Hmgs (119081773).
3) (S)-3-Hydroxy-3-methylglutaryl-CoA <=> (R)-Mevalonate. (R)-Mevalonate + CoA + 2 NADP+ <=> (S)-3-Hydroxy-3-methylglutaryl-CoA + 2 NADPH + 2 H+ (R02082, EC 1.1.1.34). Catalysed by hydroxymethylglutaryl-CoA reductase (NADPH): Hmgcr (119069314).
4) (R)-Mevalonate <=> (R)-5-Phosphomevalonate. Reaction R02245. No gene is listed for this step.
5) (R)-5-Phosphomevalonate <=> (R)-5-Diphosphomevalonate. ATP + (R)-5-Phosphomevalonate <=> ADP + (R)-5-Diphosphomevalonate (R03245, EC 2.7.4.2). Catalysed by phosphomevalonate kinase: 119076992, 119082545.
6) (R)-5-Diphosphomevalonate <=> Isopentenyl diphosphate. ATP + (R)-5-Diphosphomevalonate <=> ADP + Orthophosphate + Isopentenyl diphosphate + CO2 (R01121, EC 4.1.1.33). Catalysed by diphosphomevalonate decarboxylase: Mvd (119068436).
7) Isopentenyl diphosphate <=> Dimethylallyl diphosphate (R01123, EC 5.3.3.2). Catalysed by isopentenyl-diphosphate Delta-isomerase: Idi (119068418).

Glyoxylate cycle (module M00012, partly present):
1) Acetyl-CoA + Oxaloacetate <=> Citrate. Citrate + CoA <=> Acetyl-CoA + H2O + Oxaloacetate (R00351, EC 2.3.3.1). Catalysed by citrate synthase: kdn (119074621).
2) Citrate <=> cis-Aconitate. Citrate <=> cis-Aconitate + H2O (R01325, EC 4.2.1.3). Catalysed by aconitate hydratase: mAcon1 (119066341), 119067974.
3) cis-Aconitate <=> Isocitrate. Isocitrate <=> cis-Aconitate + H2O (R01900, EC 4.2.1.3). Catalysed by aconitate hydratase: mAcon1, 119067974.
4) Isocitrate <=> Glyoxylate. Reaction R00479. No gene is listed for this step.
5) Acetyl-CoA + Glyoxylate <=> (S)-Malate. (S)-Malate + CoA <=> Acetyl-CoA + H2O + Glyoxylate (R00472, EC 2.3.3.9). Catalysed by malate synthase: 119083097.
6) (S)-Malate <=> Oxaloacetate. (S)-Malate + NAD+ <=> Oxaloacetate + NADH + H+ (R00342, EC 1.1.1.37). Catalysed by malate dehydrogenase: Mdh1 (119075292); malate dehydrogenase: Mdh2 (119074650), 119086010.

Penicillin biosynthesis, aminoadipate + cycteine + valine => penicillin (module M00672, partly present):
1) L-2-Aminoadipate + L-Valine + L-Cysteine <=> delta-(L-2-Aminoadipyl)-L-cysteinyl-D-valine. L-2-Aminoadipate + L-Valine + L-Cysteine + 3 ATP + H2O <=> delta-(L-2-Aminoadipyl)-L-cysteinyl-D-valine + 3 AMP + 3 Diphosphate (R04870, EC 6.3.2.26). Catalysed by N-(5-amino-5-carboxypentanoyl)-L-cysteinyl-D-valine synthase: 119075341.
2) delta-(L-2-Aminoadipyl)-L-cysteinyl-D-valine <=> Isopenicillin N. delta-(L-2-Aminoadipyl)-L-cysteinyl-D-valine + Oxygen <=> Isopenicillin N + 2 H2O (R04872, EC 1.21.3.1). Catalysed by isopenicillin-N synthase: 119077147.
3) Isopenicillin N <=> Penicillin. Reaction R06361. No gene is listed for this step.

Neurosporaxanthin biosynthesis, fungi, lycopene => neurosporaxanthin (module M01042, partly present):
1) Lycopene <=> 3,4-Dehydrolycopene. Lycopene + Reduced acceptor + Oxygen <=> 3,4-Dehydrolycopene + Acceptor + H2O (R07518, EC 1.3.99.30). Catalysed by phytoene desaturase (3,4-didehydrolycopene-forming): 119078125.
2) 3,4-Dehydrolycopene <=> Torulene (R10508, EC 5.5.1.19). Catalysed by 15-cis-phytoene synthase / lycopene beta-cyclase: 119078123.
3) Torulene <=> 4'-Apo-beta,psi-caroten-4'-al. Reaction R09782. No gene is listed for this step.
4) 4'-Apo-beta,psi-caroten-4'-al <=> Neurosporaxanthin. Reaction R09783. No gene is listed for this step.

Further reactions:
* 24-Ethylidenelophenol <=> 4alpha-Carboxy-stigmasta-7,24(24(1))-dien-3beta-ol. 24-Ethylidenelophenol + 6 Ferrocytochrome b5 + 3 Oxygen + 6 H+ <=> 4alpha-Carboxy-stigmasta-7,24(24(1))-dien-3beta-ol + 6 Ferricytochrome b5 + 4 H2O (R12379, EC 1.14.18.11). Catalysed by plant 4alpha-monomethylsterol monooxygenase: 119075284.
* Delta7-Avenasterol <=> 5-Dehydroavenasterol. Delta7-Avenasterol + 2 Ferrocytochrome b5 + Oxygen + 2 H+ <=> 5-Dehydroavenasterol + 2 Ferricytochrome b5 + 2 H2O (R07486, EC 1.14.19.20). Catalysed by Delta7-sterol 5-desaturase: 119070895.
* 5-Dehydroavenasterol <=> Isofucosterol (R07487, EC 1.3.1.21). Catalysed by 7-dehydrocholesterol reductase: 119076860.
* Isofucosterol <=> beta-Sitosterol. Isofucosterol + NADPH + H+ <=> beta-Sitosterol + NADP+ (R07488, EC 1.3.1.-). Catalysed by Delta24-sterol reductase: 119080541, 119083674.
* 24-Methylenelophenol <=> 3beta-Hydroxyergosta-7,24(24(1))-dien-4alpha-carboxylate. 24-Methylenelophenol + 6 Ferrocytochrome b5 + 3 Oxygen + 6 H+ <=> 3beta-Hydroxyergosta-7,24(24(1))-dien-4alpha-carboxylate + 6 Ferricytochrome b5 + 4 H2O (R12378, EC 1.14.18.11). Catalysed by plant 4alpha-monomethylsterol monooxygenase: 119075284.
* Episterol <=> 5-Dehydroepisterol. Episterol + 2 Ferrocytochrome b5 + Oxygen + 2 H+ <=> 5-Dehydroepisterol + 2 Ferricytochrome b5 + 2 H2O (R07491, EC 1.14.19.20). Catalysed by Delta7-sterol 5-desaturase: 119070895.
* 5-Dehydroepisterol <=> 24-Methylenecholesterol (R07492, EC 1.3.1.21). Catalysed by 7-dehydrocholesterol reductase: 119076860.
* 24-Methylenecholesterol <=> Campesterol. 24-Methylenecholesterol + NADPH + H+ <=> Campesterol + NADP+ (R07493, EC 1.3.1.-). Catalysed by Delta24-sterol reductase: 119080541, 119083674.
* trans,trans-Farnesyl diphosphate <=> Presqualene diphosphate. 2 trans,trans-Farnesyl diphosphate <=> Diphosphate + Presqualene diphosphate (R00702, EC 2.5.1.21). Catalysed by farnesyl-diphosphate farnesyltransferase: 119082415.
* Presqualene diphosphate <=> Squalene. Presqualene diphosphate + NADPH + H+ <=> Diphosphate + Squalene + NADP+ (R02872, EC 2.5.1.21). Catalysed by farnesyl-diphosphate farnesyltransferase: 119082415.
* 4,4-Dimethyl-5alpha-cholesta-8,14,24-trien-3beta-ol <=> 14-Demethyllanosterol. 14-Demethyllanosterol + NADP+ <=> 4,4-Dimethyl-5alpha-cholesta-8,14,24-trien-3beta-ol + NADPH + H+ (R05639, EC 1.3.1.70). Catalysed by Delta14-sterol reductase (lamin-B receptor): 119071893.
* (9S,13S,15Z)-12-Oxophyto-10,15-dienoate <=> (9S,13S,15Z)-12-Oxo-10,11-dihydrophyto-15-enoate. (9S,13S,15Z)-12-Oxo-10,11-dihydrophyto-15-enoate + NADP+ <=> (9S,13S,15Z)-12-Oxophyto-10,15-dienoate + NADPH + H+ (R03401, EC 1.3.1.42). Catalysed by 12-oxophytodienoic acid reductase: 119068745, 119075614, 119077478.
* OPC8-CoA <=> trans-2-Enoyl-OPC8-CoA. OPC8-CoA + FAD <=> trans-2-Enoyl-OPC8-CoA + FADH2 (R07888, EC 1.3.3.6). Catalysed by acyl-CoA oxidase: 119070094, 119074113, 119075875, 119078730, 119079900, 119080416, 119080561, 119084630.
* OPC6-CoA <=> trans-2-Enoyl-OPC6-CoA. OPC6-CoA + FAD <=> trans-2-Enoyl-OPC6-CoA + FADH2 (R07892, EC 1.3.3.6). Catalysed by acyl-CoA oxidase: 119070094, 119074113, 119075875, 119078730, 119079900, 119080416, 119080561, 119084630.
* OPC4-CoA <=> trans-2-Enoyl-OPC4-CoA. OPC4-CoA + FAD <=> trans-2-Enoyl-OPC4-CoA + FADH2 (R07896, EC 1.3.3.6). Catalysed by acyl-CoA oxidase: 119070094, 119074113, 119075875, 119078730, 119079900, 119080416, 119080561, 119084630.
* 4-Coumarate <=> p-Coumaroyl-CoA. ATP + 4-Coumarate + CoA <=> AMP + Diphosphate + p-Coumaroyl-CoA (R01616, EC 6.2.1.12). Catalysed by 4-coumarate--CoA ligase: pdgy (119074590), 119075058, 119076675.
* 3-Methyl-2-oxobutanoic acid <=> L-Valine. L-Valine + 2-Oxoglutarate <=> 3-Methyl-2-oxobutanoic acid + L-Glutamate (R01214, EC 2.6.1.42). Catalysed by branched-chain amino acid aminotransferase: Bcat (119069570).
* (S)-3-Methyl-2-oxopentanoic acid <=> L-Isoleucine. L-Isoleucine + 2-Oxoglutarate <=> (S)-3-Methyl-2-oxopentanoic acid + L-Glutamate (R02199, EC 2.6.1.42). Catalysed by branched-chain amino acid aminotransferase: Bcat.
* L-Glutamate <=> L-Glutamyl-tRNA(Glu). tRNA(Glu) + L-Glutamate + ATP <=> L-Glutamyl-tRNA(Glu) + Diphosphate + AMP (R05578, EC 6.1.1.17). Catalysed by glutamyl-tRNA synthetase: GluRS-m (119074007); bifunctional glutamyl/prolyl-tRNA synthetase: GluProRS (119081642).
* Riboflavin <=> FMN. ATP + Riboflavin <=> ADP + FMN (R00549, EC 2.7.1.26). Catalysed by riboflavin kinase: Rfk (119075916).
* FMN <=> FAD. ATP + FMN <=> Diphosphate + FAD (R00161, EC 2.7.7.2). Catalysed by FAD synthetase: Flad2 (119066527).
* 4-Hydroxybenzoate + all-trans-Polyprenyl diphosphate <=> 4-Hydroxy-3-polyprenylbenzoate. all-trans-Polyprenyl diphosphate + 4-Hydroxybenzoate <=> 4-Hydroxy-3-polyprenylbenzoate + Diphosphate (R05000, EC 2.5.1.39). Catalysed by 4-hydroxybenzoate polyprenyltransferase: Coq2 (119085732).
* 2-Methoxy-6-all-trans-polyprenyl-1,4-benzoquinol <=> 5-Methoxy-2-methyl-3-(all-trans-polyprenyl)benzene-1,4-diol. S-Adenosyl-L-methionine + 2-Methoxy-6-all-trans-polyprenyl-1,4-benzoquinol <=> S-Adenosyl-L-homocysteine + 5-Methoxy-2-methyl-3-(all-trans-polyprenyl)benzene-1,4-diol (R09737, EC 2.1.1.201). Catalysed by 2-methoxy-6-polyprenyl-1,4-benzoquinol methylase: Coq5 (119074894).
* 5-Methoxy-2-methyl-3-(all-trans-polyprenyl)benzene-1,4-diol <=> 3-Demethylubiquinol. 5-Methoxy-2-methyl-3-(all-trans-polyprenyl)benzene-1,4-diol + Reduced acceptor + Oxygen <=> 3-Demethylubiquinol + Acceptor + H2O (R12067, EC 1.14.99.60). Catalysed by 3-demethoxyubiquinol 3-hydroxylase: Coq7 (119069514).
* D-Fructose 6-phosphate <=> D-Mannose 6-phosphate. D-Mannose 6-phosphate <=> D-Fructose 6-phosphate (R00772, EC 5.3.1.8). Catalysed by mannose-6-phosphate isomerase: Mpi (119085629).
* D-Mannose 6-phosphate <=> D-Mannose 1-phosphate (R01818, EC 5.4.2.8). Catalysed by phosphomannomutase: 119068996, 119078827.
* D-Mannose 1-phosphate <=> GDP-mannose. GTP + D-Mannose 1-phosphate <=> Diphosphate + GDP-mannose (R00885, EC 2.7.7.13). Catalysed by mannose-1-phosphate guanylyltransferase: Gmppb (119069193), Gmppa (119085122).
* L-Methionine <=> S-Adenosyl-L-methionine. Orthophosphate + Diphosphate + S-Adenosyl-L-methionine <=> ATP + L-Methionine + H2O (R00177, EC 2.5.1.6). Catalysed by S-adenosylmethionine synthetase: Sam-S (119085898).
* S-Adenosyl-L-methionine <=> Nicotianamine. 3 S-Adenosyl-L-methionine <=> 3 5'-Methylthioadenosine + Nicotianamine (R00075, EC 2.5.1.43). Catalysed by nicotianamine synthase: 119070648.
* LL-2,6-Diaminoheptanedioate <=> meso-2,6-Diaminoheptanedioate (R02735, EC 5.1.1.7). Catalysed by diaminopimelate epimerase: 119073606.
* L-Tryptophan <=> Tryptamine. L-Tryptophan <=> Tryptamine + CO2 (R00685, EC 4.1.1.105, 4.1.1.28). Catalysed by aromatic-L-amino-acid/L-tryptophan decarboxylase: 119072250.
* Amylose <=> Starch (R02110, EC 2.4.1.18). Catalysed by 1,4-alpha-glucan branching enzyme: AGBE (119071166).
* Ammonia <=> L-Glutamine. ATP + L-Glutamate + Ammonia <=> ADP + Orthophosphate + L-Glutamine (R00253, EC 6.3.1.2). Catalysed by glutamine synthetase: Gs1 (119066267), Gs2 (119068775), 119081681.
* L-Glutamine <=> Carbamoyl phosphate. 2 ATP + L-Glutamine + HCO3- + H2O <=> 2 ADP + Orthophosphate + L-Glutamate + Carbamoyl phosphate (R00575, EC 6.3.5.5). Catalysed by carbamoyl-phosphate synthase / aspartate carbamoyltransferase / dihydroorotase: r (119067212).
* N-(L-Arginino)succinate <=> L-Arginine. N-(L-Arginino)succinate <=> Fumarate + L-Arginine (R01086, EC 4.3.2.1). Catalysed by argininosuccinate lyase: Argl (119072338).
* L-Aspartate <=> beta-Alanine. L-Aspartate <=> beta-Alanine + CO2 (R00489, EC 4.1.1.11, 4.1.1.15). Catalysed by glutamate decarboxylase: Gad1 (119080030), 119084855; sulfinoalanine decarboxylase / aspartate 1-decarboxylase: b (119066284), 119075192.
* O-Phospho-L-homoserine <=> L-Threonine. O-Phospho-L-homoserine + H2O <=> L-Threonine + Orthophosphate (R01466, EC 4.2.3.1). Catalysed by threonine synthase: 119080473.
* Lycopene <=> gamma-Carotene (R05341, EC 5.5.1.19). Catalysed by 15-cis-phytoene synthase / lycopene beta-cyclase: 119078123.
* gamma-Carotene <=> beta-Carotene (R03824, EC 5.5.1.19). Catalysed by 15-cis-phytoene synthase / lycopene beta-cyclase: 119078123.
* Phenylpyruvate <=> L-Phenylalanine. L-Phenylalanine + 2-Oxoglutarate <=> Phenylpyruvate + L-Glutamate (R00694, EC 2.6.1.1, 2.6.1.5). Catalysed by tyrosine aminotransferase: 119069568, 119070594; aspartate aminotransferase, cytoplasmic: Got1 (119067787); aspartate aminotransferase, mitochondrial: Got2 (119083201); bifunctional aspartate aminotransferase and glutamate/aspartate-prephenate aminotransferase: 119079593.
* Prephenate <=> L-Arogenate. Oxaloacetate + L-Arogenate <=> L-Aspartate + Prephenate (R01731, EC 2.6.1.78). Catalysed by bifunctional aspartate aminotransferase and glutamate/aspartate-prephenate aminotransferase: 119079593.
* O-Acetyl-L-serine + Hydrogen sulfide <=> L-Cysteine. O-Acetyl-L-serine + Hydrogen sulfide <=> L-Cysteine + Acetate (R00897, EC 2.5.1.47). Catalysed by cysteine synthase: 119076859, 119084468.
* 24-Methylenecholesterol <=> 24-epi-Campesterol. 24-Methylenecholesterol + NADPH + H+ <=> 24-epi-Campesterol + NADP+ (R11096, EC 1.3.1.-). Catalysed by Delta24-sterol reductase: 119080541, 119083674.
* trans,trans-Farnesyl diphosphate <=> ditrans,polycis-Polyprenyl diphosphate. trans,trans-Farnesyl diphosphate + n Isopentenyl diphosphate <=> ditrans,polycis-Polyprenyl diphosphate + n Diphosphate (R05556, EC 2.5.1.87). Catalysed by ditrans,polycis-polyprenyl diphosphate synthase: 119067092, Dhdds (119074288); dehydrodolichyl diphosphate syntase complex subunit NUS1: Tango14 (119068125).
* trans,trans-Farnesyl diphosphate <=> all-trans-Decaprenyl diphosphate. trans,trans-Farnesyl diphosphate + 7 Isopentenyl diphosphate <=> all-trans-Decaprenyl diphosphate + 7 Diphosphate (R09249, EC 2.5.1.91). Catalysed by decaprenyl-diphosphate synthase subunit 1: qless (119068173); decaprenyl-diphosphate synthase subunit 2: 119080451, 119080452, 119082023.
* trans,trans-Farnesyl diphosphate <=> S-Farnesyl protein. trans,trans-Farnesyl diphosphate + Protein-cysteine <=> S-Farnesyl protein + Diphosphate (R09844, EC 2.5.1.58). Catalysed by protein farnesyltransferase subunit beta: Fntb (119067009); protein farnesyltransferase/geranylgeranyltransferase type-1 subunit alpha: Fnta (119066707).
* S-Farnesyl protein <=> Protein C-terminal S-farnesyl-L-cysteine. S-Farnesyl protein + H2O <=> Protein C-terminal S-farnesyl-L-cysteine + Peptide (R09845, EC 3.4.24.84). Catalysed by STE24 endopeptidase: 119066894; intramembrane prenyl-peptidase: Sras (119068174).
* Protein C-terminal S-farnesyl-L-cysteine <=> Protein C-terminal S-farnesyl-L-cysteine methyl ester. S-Adenosyl-L-methionine + Protein C-terminal S-farnesyl-L-cysteine <=> S-Adenosyl-L-homocysteine + Protein C-terminal S-farnesyl-L-cysteine methyl ester (R04496, EC 2.1.1.100). Catalysed by protein-S-isoprenylcysteine O-methyltransferase: Icmt (119084221).
* Farnesylcysteine <=> 2-trans,6-trans-Farnesal. Farnesylcysteine + Oxygen + H2O <=> 2-trans,6-trans-Farnesal + L-Cysteine + Hydrogen peroxide (R09562, EC 1.8.3.5, 1.8.3.6). Catalysed by prenylcysteine oxidase / farnesylcysteine lyase: 119074618.
* Zymosterol <=> 5alpha-Cholest-8-en-3beta-ol. Zymosterol + NADPH + H+ <=> 5alpha-Cholest-8-en-3beta-ol + NADP+ (R07498, EC 1.3.1.72). Catalysed by Delta24-sterol reductase: 119080541, 119083674.
* Acyl-carrier protein + Malonyl-CoA <=> Malonyl-[acyl-carrier protein]. Malonyl-CoA + Acyl-carrier protein <=> CoA + Malonyl-[acyl-carrier protein] (R01626, EC 2.3.1.39). Catalysed by [acyl-carrier-protein] S-malonyltransferase: beg (119076601).
* Acetyl-CoA + Oxaloacetate <=> Citrate. ATP + Citrate + CoA <=> ADP + Orthophosphate + Acetyl-CoA + Oxaloacetate (R00352, EC 2.3.3.8). Catalysed by ATP citrate (pro-S)-lyase: ATPCL (119073824).
* Acetyl-CoA <=> Malonyl-CoA. ATP + Acetyl-CoA + HCO3- <=> ADP + Orthophosphate + Malonyl-CoA (R00742, EC 6.4.1.2). Catalysed by acetyl-CoA carboxylase / biotin carboxylase 1: ACC (119073373).
* Acetaldehyde <=> Acetate. Acetaldehyde + NAD+ + H2O <=> Acetate + NADH + H+ (R00710, EC 1.2.1.3). Catalysed by aldehyde dehydrogenase (NAD+): 119069342, 119069345, Aldh (119081015), 119082402, 119085058, 119085254; aldehyde dehydrogenase family 7 member A1: Aldh7A1 (119070278).
* Acetate <=> Acetyl-CoA. ATP + Acetate + CoA <=> AMP + Diphosphate + Acetyl-CoA (R00235, EC 6.2.1.1). Catalysed by acetyl-CoA synthetase: AcCoAS (119080690).
* Propanoyl-CoA + Acetyl-CoA <=> 2-Methylacetoacetyl-CoA. Propanoyl-CoA + Acetyl-CoA <=> CoA + 2-Methylacetoacetyl-CoA (R00927, EC 2.3.1.16). Catalysed by acetyl-CoA acyltransferase 2: yip2; acetyl-CoA acyltransferase: Mtpbeta.
* trans-Cinnamate <=> Cinnamoyl-CoA. ATP + trans-Cinnamate + CoA <=> AMP + Diphosphate + Cinnamoyl-CoA (R02255, EC 6.2.1.12). Catalysed by 4-coumarate--CoA ligase: pdgy, 119075058, 119076675.
* Acetaldehyde <=> Acetate. Acetaldehyde + NADP+ + H2O <=> Acetate + NADPH + H+ (R00711, EC 1.2.1.5). Catalysed by aldehyde dehydrogenase (NAD(P)+): Aldh-III (119079331), 119085402.
* Very-long-chain acyl-CoA + Malonyl-CoA <=> Very-long-chain 3-oxoacyl-CoA. Very-long-chain acyl-CoA + Malonyl-CoA <=> Very-long-chain 3-oxoacyl-CoA + CO2 + CoA (R10825, EC 2.3.1.199). Catalysed by elongation of very long chain fatty acids protein 6: 119077987, 119077991, Baldspot (119079500); elongation of very long chain fatty acids protein 4: 119073702, 119084199; elongation of very long chain fatty acids protein 7: Elovl7 (119070538), 119070545, 119070547.
* Malonyl-CoA <=> Dodecanoyl-[acyl-carrier protein]. Malonyl-CoA + Acetyl-CoA <=> Dodecanoyl-[acyl-carrier protein] (R11671). Catalysed by [acyl-carrier-protein] S-malonyltransferase: beg.
* 4-Hydroxybenzoate + all-trans-Nonaprenyl diphosphate <=> 3-Nonaprenyl-4-hydroxybenzoate. all-trans-Nonaprenyl diphosphate + 4-Hydroxybenzoate <=> Diphosphate + 3-Nonaprenyl-4-hydroxybenzoate (R07273, EC 2.5.1.39). Catalysed by 4-hydroxybenzoate polyprenyltransferase: Coq2.
* 3-Cyano-L-alanine <=> L-Aspartate. 3-Cyano-L-alanine + 2 H2O <=> L-Aspartate + Ammonia (R00486, EC 3.5.5.4). Catalysed by beta-cyano-L-alanine hydratase/nitrilase: 119072218, 119077145.
* L-Aspartate <=> Oxaloacetate. L-Aspartate + 2-Oxoglutarate <=> Oxaloacetate + L-Glutamate (R00355, EC 2.6.1.1). Catalysed by aspartate aminotransferase, cytoplasmic: Got1; aspartate aminotransferase, mitochondrial: Got2.
* Pyruvate <=> Phosphoenolpyruvate. ATP + Pyruvate <=> ADP + Phosphoenolpyruvate (R00200, EC 2.7.1.40). Catalysed by pyruvate kinase: 119070442.
* Pyruvate <=> Acetyl-CoA. Pyruvate + CoA + NAD+ <=> Acetyl-CoA + CO2 + NADH + H+ (R00209, EC 1.2.1.104). Catalysed by pyruvate dehydrogenase E1 component subunit alpha: 119066897, 119076525; pyruvate dehydrogenase E1 component subunit beta: Pdhb (119067474); dihydrolipoyl dehydrogenase: 119083169; pyruvate dehydrogenase E2 component (dihydrolipoyllysine-residue acetyltransferase): muc (119084688).
* Oxaloacetate <=> Phosphoenolpyruvate. GTP + Oxaloacetate <=> GDP + Phosphoenolpyruvate + CO2 (R00431, EC 4.1.1.32). Catalysed by phosphoenolpyruvate carboxykinase (GTP): Pepck1 (119071892).
* Oxaloacetate <=> Phosphoenolpyruvate. ITP + Oxaloacetate <=> IDP + Phosphoenolpyruvate + CO2 (R00726, EC 4.1.1.32). Catalysed by phosphoenolpyruvate carboxykinase (GTP): Pepck1.
* Caffeate <=> Caffeoyl-CoA. ATP + Caffeate + CoA <=> AMP + Diphosphate + Caffeoyl-CoA (R01943, EC 6.2.1.12). Catalysed by 4-coumarate--CoA ligase: pdgy, 119075058, 119076675.
* Ferulate <=> Feruloyl-CoA. ATP + Ferulate + CoA <=> AMP + Diphosphate + Feruloyl-CoA (R02194, EC 6.2.1.12). Catalysed by 4-coumarate--CoA ligase: pdgy, 119075058, 119076675.
* Sinapyl alcohol <=> Syringyl lignin (R03919, EC 1.11.1.7). Catalysed by peroxiredoxin 6: Prx6a (119084417).
* Sinapate <=> Sinapoyl-CoA. ATP + Sinapate + CoA <=> AMP + Diphosphate + Sinapoyl-CoA (R02221, EC 6.2.1.12). Catalysed by 4-coumarate--CoA ligase: pdgy, 119075058, 119076675.
* 5-Hydroxyferulic acid <=> 5-Hydroxyferuloyl-CoA. 5-Hydroxyferulic acid + CoA + ATP <=> 5-Hydroxyferuloyl-CoA + AMP + Diphosphate (R06583, EC 6.2.1.12). Catalysed by 4-coumarate--CoA ligase: pdgy, 119075058, 119076675.
* 3,4-Dihydroxy-L-phenylalanine <=> Dopamine. 3,4-Dihydroxy-L-phenylalanine <=> Dopamine + CO2 (R02080, EC 4.1.1.28). Catalysed by aromatic-L-amino-acid/L-tryptophan decarboxylase: 119072250.
* Dopamine <=> 3,4-Dihydroxyphenylacetaldehyde. Dopamine + H2O + Oxygen <=> 3,4-Dihydroxyphenylacetaldehyde + Ammonia + Hydrogen peroxide (R04300, EC 1.4.3.21, 1.4.3.4). Catalysed by monoamine oxidase: shps (119069553), 119080331; primary-amine oxidase: 119071654.
* L-Tyrosine <=> 3,4-Dihydroxy-L-phenylalanine. L-Tyrosine + Oxygen <=> 3,4-Dihydroxy-L-phenylalanine + H2O (R00731, EC 1.14.18.1). Catalysed by tyrosinase: 119066132, PPO2 (119069719), 119075318, 119081277, 119083655.
* L-Tyrosine <=> 3-(4-Hydroxyphenyl)pyruvate. L-Tyrosine + 2-Oxoglutarate <=> 3-(4-Hydroxyphenyl)pyruvate + L-Glutamate (R00734, EC 2.6.1.1, 2.6.1.5). Catalysed by tyrosine aminotransferase: 119069568, 119070594; aspartate aminotransferase, cytoplasmic: Got1; aspartate aminotransferase, mitochondrial: Got2; bifunctional aspartate aminotransferase and glutamate/aspartate-prephenate aminotransferase: 119079593.
* L-Tyrosine <=> Tyramine. L-Tyrosine <=> Tyramine + CO2 (R00736, EC 4.1.1.28). Catalysed by aromatic-L-amino-acid/L-tryptophan decarboxylase: 119072250.
* Tyramine <=> Dopamine. Tyramine + Oxygen + NADH + H+ <=> Dopamine + NAD+ + H2O (R02383, EC 1.14.18.1). Catalysed by tyrosinase: 119066132, PPO2, 119075318, 119081277, 119083655.
* L-Tyrosine <=> 3,4-Dihydroxy-L-phenylalanine. L-Tyrosine + Tetrahydrobiopterin + Oxygen <=> 3,4-Dihydroxy-L-phenylalanine + 4a-Hydroxytetrahydrobiopterin (R07212, EC 1.14.16.2). Catalysed by tyrosine 3-monooxygenase: ple (119083661).
* Coniferyl alcohol <=> Guaiacyl lignin (R02596, EC 1.11.1.7). Catalysed by peroxiredoxin 6: Prx6a.
* 4-Coumaryl alcohol <=> p-Hydroxyphenyl lignin (R04007, EC 1.11.1.7). Catalysed by peroxiredoxin 6: Prx6a.
* Dimethylallyl diphosphate <=> tRNA containing 6-isopentenyladenosine. Dimethylallyl diphosphate + tRNA adenine <=> Diphosphate + tRNA containing 6-isopentenyladenosine (R01122, EC 2.5.1.75). Catalysed by tRNA dimethylallyltransferase: 119068366.
* Menaquinol <=> 2,3-Epoxymenaquinone. 2,3-Epoxymenaquinone + Gla protein + H2O <=> Menaquinol + Gla protein precursor + CO2 + Oxygen (R09991, EC 4.1.1.90). Catalysed by vitamin K-dependent gamma-carboxylase: GC (119080695).
* Menaquinone <=> 2,3-Epoxymenaquinone. 2,3-Epoxymenaquinone + Dithiothreitol <=> Menaquinone + Oxidized dithiothreitol + H2O (R09992, EC 1.17.4.4). Catalysed by vitamin-K-epoxide reductase (warfarin-sensitive): Vkor (119083430).
* Phylloquinone <=> Vitamin K1 epoxide. Phylloquinone + Oxidized dithiothreitol + H2O <=> Vitamin K1 epoxide + Dithiothreitol (R03511, EC 1.17.4.4). Catalysed by vitamin-K-epoxide reductase (warfarin-sensitive): Vkor.
* Phylloquinol <=> Vitamin K1 epoxide. Gla protein + Vitamin K1 epoxide + H2O <=> Gla protein precursor + Phylloquinol + CO2 + Oxygen (R05144, EC 4.1.1.90). Catalysed by vitamin K-dependent gamma-carboxylase: GC.
* L-Histidine <=> Histamine. L-Histidine <=> Histamine + CO2 (R01167, EC 4.1.1.22). Catalysed by histidine decarboxylase: Hdc (119083776).
* L-Glutamate <=> 2-Oxoglutarate. 2 L-Glutamate + NAD+ <=> L-Glutamine + 2-Oxoglutarate + NADH + H+ (R00093, EC 1.4.1.14). Catalysed by glutamate synthase (NADH): 119080661.
* 2-Oxoglutarate <=> Succinyl-CoA. 2-Oxoglutarate + CoA + NAD+ <=> Succinyl-CoA + CO2 + NADH + H+ (R08549, EC 1.2.1.105). Catalysed by 2-oxoglutarate dehydrogenase E1 component: 119076735, Ogdh (119077290); dihydrolipoyl dehydrogenase: 119083169; 2-oxoglutarate dehydrogenase E2 component (dihydrolipoamide succinyltransferase): 119070411.
* L-Glutamate <=> L-Glutamyl 5-phosphate. ATP + L-Glutamate <=> ADP + L-Glutamyl 5-phosphate (R00239, EC 2.7.2.11). Catalysed by delta-1-pyrroline-5-carboxylate synthetase: P5CS (119070900).
* Uroporphyrinogen I <=> Coproporphyrinogen I. Uroporphyrinogen I <=> Coproporphyrinogen I + 4 CO2 (R04972, EC 4.1.1.37). Catalysed by uroporphyrinogen decarboxylase: Urod.
* Coproporphyrinogen III <=> Coproporphyrin III. Coproporphyrinogen III + 3 Oxygen <=> Coproporphyrin III + 3 Hydrogen peroxide (R04178, EC 1.3.3.15). Catalysed by protoporphyrinogen/coproporphyrinogen III oxidase: Ppox.
* Heme <=> Biliverdin. Heme + 3 [Reduced NADPH---hemoprotein reductase] + 3 Oxygen <=> Biliverdin + CO + Fe2+ + 3 [Oxidized NADPH---hemoprotein reductase] + 3 H2O (R00311, EC 1.14.14.18). Catalysed by heme oxygenase 2: Ho (119076867).
* Heme <=> Heme O. Heme + H2O + trans,trans-Farnesyl diphosphate <=> Heme O + Diphosphate (R07411, EC 2.5.1.141). Catalysed by heme o synthase: Cox10 (119066441).
* Heme O <=> Heme A. Heme O + H2O + 2 Acceptor <=> Heme A + 2 Reduced acceptor (R07412, EC 1.17.99.9). Catalysed by heme a synthase: 119068770.
* 3-Phospho-D-glycerate <=> 3-Phospho-D-glyceroyl phosphate. ATP + 3-Phospho-D-glycerate <=> ADP + 3-Phospho-D-glyceroyl phosphate (R01512, EC 2.7.2.3). Catalysed by phosphoglycerate kinase: 119079827, Pgk (119085939).
* 3-Phospho-D-glycerate <=> 3-Phosphonooxypyruvate. 3-Phospho-D-glycerate + NAD+ <=> 3-Phosphonooxypyruvate + NADH + H+ (R01513, EC 1.1.1.95). Catalysed by D-3-phosphoglycerate dehydrogenase / 2-oxoglutarate reductase: 119084573.
* L-Serine <=> Pyruvate. L-Serine <=> Pyruvate + Ammonia (R00220, EC 4.3.1.17, 4.3.1.19). Catalysed by threonine dehydratase: 119072635, 119074860, 119085107; L-serine/L-threonine ammonia-lyase: 119075550, 119079726, 119079958, 119082974.
* L-Serine <=> O-Phospho-L-serine. O-Phospho-L-serine + H2O <=> L-Serine + Orthophosphate (R00582, EC 3.1.3.3). Catalysed by phosphoserine phosphatase: aay (119082556).
* O-Phospho-L-serine <=> 3-Phosphonooxypyruvate. O-Phospho-L-serine + 2-Oxoglutarate <=> 3-Phosphonooxypyruvate + L-Glutamate (R04173, EC 2.6.1.52). Catalysed by phosphoserine aminotransferase: 119070439.
* L-Serine <=> L-Cysteine. L-Serine + Hydrogen sulfide <=> L-Cysteine + H2O (R00891, EC 4.2.1.22). Catalysed by cystathionine beta-synthase: Cbs (119068469), 119073073, 119082167.
* L-Serine <=> L-Cystathionine. L-Serine + L-Homocysteine <=> L-Cystathionine + H2O (R01290, EC 4.2.1.22). Catalysed by cystathionine beta-synthase: Cbs, 119073073, 119082167.
* L-Cystathionine <=> L-Cysteine. L-Cystathionine + H2O <=> L-Cysteine + Ammonia + 2-Oxobutanoate (R01001, EC 4.4.1.1). Catalysed by cystathionine gamma-lyase: Cth (119067243), 119078837, 119080466, 119082673, 119083403, 119084238.
* L-Cystathionine <=> L-Homocysteine. L-Cystathionine + H2O <=> L-Homocysteine + Ammonia + Pyruvate (R01286, EC 4.4.1.13). Catalysed by kynurenine---oxoglutarate transaminase / cysteine-S-conjugate beta-lyase / glutamine---phenylpyruvate transaminase: 119076580, Kyat (119085636).
* 2-Oxo-5-methylthiopentanoic acid <=> Homomethionine. 2-Oxo-5-methylthiopentanoic acid + L-Amino acid <=> Homomethionine + 2-Oxo acid (R08622, EC 2.6.1.-). Catalysed by branched-chain amino acid aminotransferase: Bcat.
* D-Glycerate <=> 2-Phospho-D-glycerate. D-Glycerate + ATP <=> 2-Phospho-D-glycerate + ADP (R08572, EC 2.7.1.165). Catalysed by glycerate 2-kinase: 119071868.
* 2-Phospho-D-glycerate <=> Phosphoenolpyruvate. 2-Phospho-D-glycerate <=> Phosphoenolpyruvate + H2O (R00658, EC 4.2.1.11). Catalysed by enolase 1/2/3: Eno (119083009).
* 2-Phospho-D-glycerate <=> 3-Phospho-D-glycerate (R01518, EC 5.4.2.11). Catalysed by 2,3-bisphosphoglycerate-dependent phosphoglycerate mutase: Pglym78 (119067943).
* Ammonia <=> L-Glutamine. L-Glutamine + H2O <=> L-Glutamate + Ammonia (R00256, EC 3.5.1.2, 6.3.5.5). Catalysed by glutaminase: GLS (119074079); carbamoyl-phosphate synthase / aspartate carbamoyltransferase / dihydroorotase: r.
* L-Proline <=> (S)-1-Pyrroline-5-carboxylate. L-Proline + NAD+ <=> (S)-1-Pyrroline-5-carboxylate + NADH + H+ (R01248, EC 1.5.1.2). Catalysed by pyrroline-5-carboxylate reductase: P5cr-2 (119067255), P5cr (119067915).
* L-Proline <=> (S)-1-Pyrroline-5-carboxylate. L-Proline + NADP+ <=> (S)-1-Pyrroline-5-carboxylate + NADPH + H+ (R01251, EC 1.5.1.2). Catalysed by pyrroline-5-carboxylate reductase: P5cr-2, P5cr.
* L-Proline <=> (S)-1-Pyrroline-5-carboxylate. L-Proline + Quinone <=> (S)-1-Pyrroline-5-carboxylate + Hydroquinone (R01253, EC 1.5.5.2). Catalysed by proline dehydrogenase: slgA (119084258).
* ATP + Glycerol <=> ADP + sn-Glycerol 3-phosphate (R00847, EC 2.7.1.30). Catalysed by glycerol kinase: Gk1 (119068277), mri (119068399), Gk2 (119071194), 119078316.
* ATP + Glycerone <=> ADP + Glycerone phosphate (R01011, EC 2.7.1.29). Catalysed by triose/dihydroxyacetone kinase / FAD-AMP lyase (cyclizing): 119078900.
* ADP <=> ATP. ATP + H2O <=> ADP + Orthophosphate (R00086, EC 3.6.1.15). Catalysed by nucleoside-triphosphatase: 119080534.
* ATP + 1-Acylglycerol <=> ADP + 1-Acyl-sn-glycerol 3-phosphate (R02757, EC 2.7.1.94). Catalysed by acylglycerol kinase: 119083063, 119084508.
* Links 1-Acylglycerol and Glycerol. 1-Acylglycerol + H2O <=> Glycerol + Fatty acid (R01351, EC 3.1.1.23). Catalysed by abhydrolase domain-containing protein 16A: 119073505.
* Links Glycerol and D-Glyceraldehyde. Glycerol + NAD+ <=> D-Glyceraldehyde + NADH + H+ (R01036, EC 1.1.1.21). Catalysed by aldehyde reductase: 119070997, 119074433, 119074470, 119074821, 119075198, 119075240, 119076700, 119077154, 119077211, 119078263, 119079424, 119080757, 119080950, 119082625, 119082627, 119082628, 119082631, 119083629, 119084595, 119085842, 119085873.
* Links D-Glyceraldehyde and D-Glycerate. D-Glyceraldehyde + NAD+ + H2O <=> D-Glycerate + NADH + H+ (R01752, EC 1.2.1.3). Catalysed by aldehyde dehydrogenase (NAD+): 119069342, 119069345, Aldh, 119082402, 119085058, 119085254; aldehyde dehydrogenase family 7 member A1: Aldh7A1.
